One subsystem of AGORA2 Lactobacillus reuteri I5007, a genome-scale metabolic model of Lactobacillus reuteri I5007, version 2.01: 11 reactions and 22 genes.
Reactions are grouped by the subsystem they have in other AGORA2 strains.

1. 6-phospho-beta-galactosidase, EC 3.2.1.85
   Water + Lactose 6-phosphate <-> 6-Phospho-D-galactose + beta D-glucose  (cytoplasm)
   Genes: WP_016496640.1 or WP_016496786.1 or LRI_RS10295 or LRI_RS10310
   MetaNetX MNXR59466

2. 6-Phospho-beta-D-galactoside 6-phosphogalactohydrolase
   6-Phospho-beta-D-galactoside + Water <-> 6-Phospho-D-galactose + proton + alcohol  (cytoplasm)
   Genes: LRI_RS10295 or LRI_RS10310 or WP_016496640.1 or WP_016496786.1

3. 3-Ketolactose galactohydrolase
   3-Ketolactose + Water <-> 3-Keto-beta-D-galactose + beta D-glucose  (cytoplasm)
   Genes: WP_003675959.1

4. 2-dehydro-3-deoxy-6-phosphogalactonate aldolase, EC 4.1.2.21
   2-Dehydro-3-deoxy-D-galactonate 6-phosphate <-> Glyceraldehyde 3-phosphate + Pyruvate  (cytoplasm)
   Genes: LRI_RS03395 or WP_003675810.1
   MetaNetX MNXR55208

5. b-galactosidase, EC 3.2.1.23
   Water + Lactose -> D-Galactose + D-glucose  (cytoplasm)
   Genes: LRI_RS08310 or WP_003675959.1 or WP_016497110.1 or LRI_RS08305 or WP_016497090.1 or LRI_RS08490 or WP_003675959.1
   MetaNetX MNXR93705

6. Galactokinase, EC 2.7.1.6
   ATP + D-Galactose -> ADP + D-galactopyranose 1-phosphate + proton  (cytoplasm)
   Genes: LRI_RS01275 or WP_003675223.1
   MetaNetX MNXR32659

7. Galactose-1-Phosphate Uridylyltransferase, EC 2.7.7.10, 2.7.7.64
   D-galactopyranose 1-phosphate + proton + UTP <-> Diphosphate + UDP-D-galactose(2-)  (cytoplasm)
   Genes: LRI_RS01280 or WP_003675221.1
   Rhea 14212; KEGG R00502; MetaNetX MNXR100014

8. UDPglucose 4-Epimerase, EC 5.1.3.2
   UDPglucose <-> UDP-D-galactose(2-)  (cytoplasm)
   Genes: LRI_RS08055 or WP_016497076.1 or LRI_RS04325
   KEGG R00291; MetaNetX MNXR105057

9. UDPglucose-Hexose-1-Phosphate Uridylyltransferase, EC 2.7.7.12
   D-galactopyranose 1-phosphate + UDPglucose <-> D-Glucose 1-phosphate + UDP-D-galactose(2-)  (cytoplasm)
   KEGG R00955; MetaNetX MNXR105090

10. UTP-Glucose-1-Phosphate Uridylyltransferase, EC 2.7.7.9
   D-Glucose 1-phosphate + proton + UTP <-> Diphosphate + UDPglucose  (cytoplasm)
   Genes: WP_003676267.1 or LRI_RS07895
   MetaNetX MNXR69105

11. 1,4-Lactone hydroxyacylhydrolase
   1,4-Lactone + Water <-> 4-Hydroxyacid + proton  (cytoplasm)
   Genes: WP_003674660.1

Genes: WP_016496640.1, WP_016496786.1, LRI_RS10295, LRI_RS10310, LRI_RS03395, WP_003675810.1, LRI_RS01275, WP_003675223.1, LRI_RS01280, WP_003675221.1, WP_003676267.1, LRI_RS07895, WP_003675959.1, LRI_RS08310, WP_016497110.1, LRI_RS08305, WP_016497090.1, LRI_RS08490, WP_003674660.1, LRI_RS08055, WP_016497076.1, LRI_RS04325

Subsystem: Galactose metabolism